# Cardiolipin Biosynthesis CL(10:0/12:0/15:0/23:1(9Z)) (PW003781)

Organism: Saccharomyces cerevisiae S288C
Source: YMDB

## Proteins
Probable 1-acyl-sn-glycerol-3-phosphate acyltransferase (SLC1, YDL052C, P33333); Glycerol-3-phosphate O-acyltransferase 1 (GPT1, YBL011W, P32784); Glycerol-3-phosphate O-acyltransferase 2 (GPT2, YKR067W, P36148); Lysophospholipid acyltransferase (ALE1, YOR175C, Q08548); CDP-diacylglycerol--glycerol-3-phosphate 3-phosphatidyltransferase (PGS1, YCL004W, P25578); Phosphatidate cytidylyltransferase (CDS1, YBR029C, P38221); Cardiolipin synthase (CRD1, YDL142C, Q07560); Lipase 5 (TGL5, YOR081C, Q12043); Lipase 4 (TGL4, YKR089C, P36165); Phosphatidylglycerophosphatase GEP4, mitochondrial (GEP4, YHR100C, P38812); Taz1p (N1NWI7); Cld1p (N1P9W4); Mitochondrial distribution and morphology protein 35 (MDM35, YKL053C-A, O60200); Mitochondrial distribution and morphology protein 10 (MDM10, YAL010C, P18409); Maintenance of mitochondrial morphology protein 1 (MMM1, YLL006W, P41800); Mitochondrial distribution and morphology protein 34 (MDM34, YGL219C, P53083); Phosphatidate cytidylyltransferase, mitochondrial (TAM41, YGR046W, P53230); Protein UPS1, mitochondrial (UPS1, YLR193C, Q05776); Lysophosphatidic acid:oleoyl-CoA acyltransferase 1 (LOA1, YPR139C, Q06508); Mitochondrial distribution and morphology protein 12 (MDM12, YOL009C, Q92328)

## Metabolites
Coenzyme A; Glycerol 3-phosphate; Pyrophosphate; LPA(16:0/0:0); Cytidine triphosphate; Palmityl-CoA; Dihydroxyacetone phosphate; Cytidine monophosphate; NADPH; NADP; hexadec-2-enoyl-CoA; palmitoyl-CoA; hydron; water; phosphate; PA(16:0/16:1(9Z)); CL(10:0/12:0/15:0/23:1(9Z)); 1-MLCL(0:0/16:0/16:0/16:0); 2-MLCL(16:0/16:0/16:0/0:0); CDP-DG(10:0/12:0); CDP-DG(15:0/23:1(9Z)); PA(10:0/12:0); PGP(16:0/16:0); PG(16:0/16:0); Glycerone phosphate

## Reactions of these enzymes among the pathway's metabolites
1. PA(10:0/12:0) + Hydrogen Ion + Cytidine triphosphate => Pyrophosphate + CDP-DG(10:0/12:0); enzyme: Phosphatidate cytidylyltransferase (CDS1), Phosphatidate cytidylyltransferase, mitochondrial (TAM41)
2. CDP-DG(10:0/12:0) + Glycerol 3-phosphate => PGP(16:0/16:0) + Hydrogen Ion + Cytidine monophosphate; enzyme: CDP-diacylglycerol--glycerol-3-phosphate 3-phosphatidyltransferase (PGS1)
3. PGP(16:0/16:0) + water => phosphate + PG(16:0/16:0); enzyme: Phosphatidylglycerophosphatase GEP4, mitochondrial (GEP4)
4. PG(16:0/16:0) + CDP-DG(15:0/23:1(9Z)) => Cytidine monophosphate + Hydrogen Ion + CL(10:0/12:0/15:0/23:1(9Z)); enzyme: Cardiolipin synthase (CRD1)
5. CL(10:0/12:0/15:0/23:1(9Z)) => 1-MLCL(0:0/16:0/16:0/16:0); enzyme: Cld1p (N1P9W4)
6. 2-MLCL(16:0/16:0/16:0/0:0) => CL(10:0/12:0/15:0/23:1(9Z)); enzyme: Taz1p (N1NWI7)